# Cardiolipin Biosynthesis CL(8:0/10:0/18:0/21:0) (SMP0304343)

Organism: Mus musculus
Category: Metabolite Pathway / Metabolic

## Description
Cardiolipin (CL) is an important component of the inner mitochondrial membrane where it constitutes about 20% of the total lipid composition. It is essential for the optimal function of numerous enzymes that are involved in mitochondrial energy metabolism (Wikipedia). Cardiolipin biosynthesis occurs mainly in the mitochondria, but there also exists an alternative synthesis route for CDP-diacylglycerol that takes place in the endoplasmic reticulum. This second route may supplement this pathway. All membrane-localized enzymes are coloured dark green in the image. First, dihydroxyacetone phosphate (or glycerone phosphate) from glycolysis is used by the cytosolic enzyme glycerol-3-phosphate dehydrogenase [NAD(+)] to synthesize sn-glycerol 3-phosphate. Second, the mitochondrial outer membrane enzyme glycerol-3-phosphate acyltransferase esterifies an acyl-group to the sn-1 position of sn-glycerol 3-phosphate to form 1-acyl-sn-glycerol 3-phosphate (lysophosphatidic acid or LPA). Third, the enzyme 1-acyl-sn-glycerol-3-phosphate acyltransferase converts LPA into phosphatidic acid (PA or 1,2-diacyl-sn-glycerol 3-phosphate) by esterifying an acyl-group to the sn-2 position of the glycerol backbone. PA is then transferred to the inner mitochondrial membrane to continue cardiolipin synthesis. Fourth, magnesium-dependent phosphatidate cytidylyltransferase catalyzes the conversion of PA into CDP-diacylglycerol. Fifth, CDP-diacylglycerol--glycerol-3-phosphate 3-phosphatidyltransferase synthesizes phosphatidylglycerophosphate (PGP). Sixth, phosphatidylglycerophosphatase and protein-tyrosine phosphatase dephosphorylates PGP to form phosphatidylglycerol (PG). Last, cardiolipin synthase catalyzes the synthesis of cardiolipin by transferring a phosphatidyl group from a second CDP-diacylglycerol to PG. It requires a divalent metal cation cofactor.

## References
PMID 3027100, PMID 3755721, PMID 3015943, PMID 1721057, PMID 16682971, PMID 16141072